One subsystem of Cherry (AsaLap/PlantGEMs), a genome-scale metabolic model of an organism or community that the file does not name: 13 reactions and 27 genes.

1. cystathionine gamma-synthase, chloroplast / O-succinylhomoserine (Thiol)-lyase (CGS), EC 2.5.1.48
   O-Succinyl-L-homoserine + H2O_c ⇌ Succinate_c + 2-Oxobutanoate + NH3_c  (cytosol)
   Genes: mRNA:PAV03_REGINAg0177251

2. cystathionine gamma-synthase, chloroplast / O-succinylhomoserine (Thiol)-lyase (CGS), EC 2.5.1.-
   Sulfide + O-Succinyl-L-homoserine ⇌ L-Homocysteine + Succinate_c  (cytosol)
   Genes: mRNA:PAV04_REGINAg0205991 or mRNA:PAV04_REGINAg0205991 or mRNA:PAV01_REGINAg0081271

3. homocysteine S-methyltransferase 3 (HMT-3), EC 2.1.1.10
   S-Adenosyl-L-methionine + L-Homocysteine → S-Adenosyl-L-homocysteine + L-Methionine  (cytosol)
   Genes: mRNA:PAV01_REGINAg0002681 or mRNA:PAV08_REGINAg0398501 or mRNA:PAV01_REGINAg0047111

4. S-adenosylmethionine synthetase 1 (SAM1), EC 2.5.1.6
   L-Methionine + ATP_c + H2O_c → S-Adenosyl-L-methionine + Orthophosphate_c + Pyrophosphate_c  (cytosol)
   Genes: mRNA:PAV01_REGINAg0014281 or mRNA:PAV06_REGINAg0307761 or mRNA:PAV01_REGINAg0014281 or mRNA:PAV06_REGINAg0307761

5. adenosylmethionine decarboxylase family protein, EC 4.1.1.50
   S-Adenosyl-L-methionine → S-Adenosylmethioninamine + CO2_c  (cytosol)
   Genes: mRNA:PAV01_REGINAg0045881 or mRNA:PAV03_REGINAg0174211 or mRNA:PAV01_REGINAg0045881 or mRNA:PAV03_REGINAg0174211 or mRNA:PAV01_REGINAg0045881 or mRNA:PAV03_REGINAg0174211 or mRNA:PAV01_REGINAg0020501

6. spermidine synthase 1 (SPDSYN1) / putrescine aminopropyltransferase 1, EC 2.5.1.16
   Putrescine + S-Adenosylmethioninamine → Spermidine + 5'-Methylthioadenosine  (cytosol)
   Genes: mRNA:PAV01_REGINAg0039511 or mRNA:PAV02_REGINAg0135691 or mRNA:PAV05_REGINAg0253191 or mRNA:PAV01_REGINAg0039511 or mRNA:PAV02_REGINAg0135691 or mRNA:PAV05_REGINAg0253191

7. DNA (cytosine-5-)-methyltransferase, putative, EC 2.1.1.37
   DNA cytosine + S-Adenosyl-L-methionine → DNA 5-methylcytosine + S-Adenosyl-L-homocysteine  (cytosol)
   Genes: mRNA:PAV06_REGINAg0263621 or mRNA:PAV07_REGINAg0347671 or mRNA:PAV07_REGINAg0347671 or mRNA:PAV01_REGINAg0068071 or mRNA:PAV07_REGINAg0347671

8. adenosylhomocysteinase, putative / S-adenosyl-L-homocysteine hydrolase, putative / AdoHcyase, putative, EC 3.3.1.1
   S-Adenosyl-L-homocysteine + H2O_c → L-Homocysteine + Adenosine  (cytosol)
   Genes: mRNA:000407F_QUIVER_OBJg0449201 or mRNA:PAV01_REGINAg0023241

9. cystathionine gamma-synthase, chloroplast / O-succinylhomoserine (Thiol)-lyase (CGS), EC 2.5.1.48
   O-Acetyl-L-homoserine + Thiosulfate + Thioredoxin + H+_c ⇌ L-Homocysteine + Sulfite + Oxidized thioredoxin + Acetate_c  (cytosol)
   Genes: mRNA:PAV03_REGINAg0177251

10. 5-methyltetrahydropteroyltriglutamate--homocysteine methyltransferase, putative / vitamin-B12-independent methionine synthase, putative / cobalamin-independent methionine synthase, putative, EC 2.1.1.14
   5-Methyltetrahydropteroyltri-L-glutamate + L-Homocysteine → Tetrahydropteroyltri-L-glutamate + L-Methionine  (cytosol)
   Genes: mRNA:PAV07_REGINAg0320181 or mRNA:PAV06_REGINAg0285011

11. methionyl-tRNA synthetase / methionine--tRNA ligase / MetRS (cpMetRS), EC 6.1.1.10
   tRNA(Met)_c + ATP_c + L-Methionine → L-Methionyl-tRNA(Met)_c + AMP_c + Pyrophosphate_c  (cytosol)
   Genes: mRNA:PAV02_REGINAg0125231 or mRNA:PAV02_REGINAg0110361 or mRNA:PAV08_REGINAg0393181 or mRNA:PAV01_REGINAg0022221

12. formyltransferase, putative, EC 2.1.2.9
   L-Methionyl-tRNA(Met)_c + 10-Formyltetrahydrofolate → N-Formylmethionyl-tRNA + Tetrahydrofolate  (cytosol)
   Genes: mRNA:000101F_QUIVER_SUBSEQ_767149-1002860_OBJg0418941 or mRNA:000405F_QUIVER_OBJg0449061

13. cystathionine gamma-synthase, chloroplast / O-succinylhomoserine (Thiol)-lyase (CGS), EC 2.5.1.48
   O-Succinyl-L-homoserine + L-Cysteine → L-Cystathionine + Succinate_c  (cytosol)
   Genes: mRNA:PAV03_REGINAg0177251

Subsystem: Methionine metabolism